Metabolic pathways - Brucella melitensis NI (part 2 of 8)
KEGG pathway bmw01100
Organism: Brucella melitensis NI (Prokaryotes > Bacteria > Alphaproteobacteria > Brucella)
The steps and any description are KEGG's general ones. This genome's genes are matched to them by orthology.

[Histidine biosynthesis, PRPP => histidine (module M00026, complete in this genome)]
7) 3-(Imidazol-4-yl)-2-oxopropyl phosphate <=> L-Histidinol phosphate. L-Histidinol phosphate + 2-Oxoglutarate <=> 3-(Imidazol-4-yl)-2-oxopropyl phosphate + L-Glutamate (R03243, EC 2.6.1.9). Catalysed by histidinol-phosphate aminotransferase: BMNI_I0638, BMNI_I1891.
8) L-Histidinol phosphate <=> L-Histidinol. L-Histidinol phosphate + H2O <=> L-Histidinol + Orthophosphate (R03013, EC 3.1.3.15). Catalysed by histidinol-phosphatase: BMNI_II0046.
9) L-Histidinol <=> L-Histidinal. L-Histidinol + NAD+ <=> L-Histidinal + NADH + H+ (R03012, EC 1.1.1.23). Catalysed by histidinol dehydrogenase: BMNI_I0281.
10) L-Histidinal <=> L-Histidine. L-Histidinal + H2O + NAD+ <=> L-Histidine + NADH + H+ (R01163, EC 1.1.1.23). Catalysed by histidinol dehydrogenase: BMNI_I0281.

[Lysine biosynthesis, succinyl-DAP pathway, aspartate => lysine (module M00016, complete in this genome)]
1) L-Aspartate <=> 4-Phospho-L-aspartate. ATP + L-Aspartate <=> ADP + 4-Phospho-L-aspartate (R00480, EC 2.7.2.4). Catalysed by aspartate kinase: BMNI_I1781.
2) 4-Phospho-L-aspartate <=> L-Aspartate 4-semialdehyde. L-Aspartate 4-semialdehyde + Orthophosphate + NADP+ <=> 4-Phospho-L-aspartate + NADPH + H+ (R02291, EC 1.2.1.11). Catalysed by aspartate-semialdehyde dehydrogenase: BMNI_II0825.
3) L-Aspartate 4-semialdehyde <=> (2S,4S)-4-Hydroxy-2,3,4,5-tetrahydrodipicolinate. L-Aspartate 4-semialdehyde + Pyruvate <=> (2S,4S)-4-Hydroxy-2,3,4,5-tetrahydrodipicolinate + H2O (R10147, EC 4.3.3.7). Catalysed by 4-hydroxy-tetrahydrodipicolinate synthase: BMNI_I0648, BMNI_II0369.
4) (2S,4S)-4-Hydroxy-2,3,4,5-tetrahydrodipicolinate <=> 2,3,4,5-Tetrahydrodipicolinate. 2,3,4,5-Tetrahydrodipicolinate + NAD+ + H2O <=> (2S,4S)-4-Hydroxy-2,3,4,5-tetrahydrodipicolinate + NADH + H+ (R04198, EC 1.17.1.8). Catalysed by 4-hydroxy-tetrahydrodipicolinate reductase: BMNI_II0992. Alternatively: 2,3,4,5-Tetrahydrodipicolinate + NADP+ + H2O <=> (2S,4S)-4-Hydroxy-2,3,4,5-tetrahydrodipicolinate + NADPH + H+ (R04199, EC 1.17.1.8). Catalysed by 4-hydroxy-tetrahydrodipicolinate reductase: BMNI_II0992.
5) 2,3,4,5-Tetrahydrodipicolinate <=> N-Succinyl-2-L-amino-6-oxoheptanedioate. Succinyl-CoA + 2,3,4,5-Tetrahydrodipicolinate + H2O <=> CoA + N-Succinyl-2-L-amino-6-oxoheptanedioate (R04365, EC 2.3.1.117). Catalysed by 2,3,4,5-tetrahydropyridine-2,6-dicarboxylate N-succinyltransferase: BMNI_II0970.
6) N-Succinyl-2-L-amino-6-oxoheptanedioate <=> N-Succinyl-LL-2,6-diaminoheptanedioate. N-Succinyl-LL-2,6-diaminoheptanedioate + 2-Oxoglutarate <=> N-Succinyl-2-L-amino-6-oxoheptanedioate + L-Glutamate (R04475, EC 2.6.1.17). Catalysed by acetylornithine/N-succinyldiaminopimelate aminotransferase: BMNI_I0327.
7) N-Succinyl-LL-2,6-diaminoheptanedioate <=> LL-2,6-Diaminoheptanedioate. N-Succinyl-LL-2,6-diaminoheptanedioate + H2O <=> Succinate + LL-2,6-Diaminoheptanedioate (R02734, EC 3.5.1.18). Catalysed by succinyl-diaminopimelate desuccinylase: BMNI_II0972.
8) LL-2,6-Diaminoheptanedioate <=> meso-2,6-Diaminoheptanedioate (R02735, EC 5.1.1.7). Catalysed by diaminopimelate epimerase: BMNI_I1836.
9) meso-2,6-Diaminoheptanedioate <=> L-Lysine. meso-2,6-Diaminoheptanedioate <=> L-Lysine + CO2 (R00451, EC 4.1.1.20). Catalysed by diaminopimelate decarboxylase: BMNI_I1887.

[Leucine degradation, leucine => acetoacetate + acetyl-CoA (module M00036, complete in this genome)]
1) L-Leucine <=> 4-Methyl-2-oxopentanoate. L-Leucine + 2-Oxoglutarate <=> 4-Methyl-2-oxopentanoate + L-Glutamate (R01090, EC 2.6.1.42). Catalysed by branched-chain amino acid aminotransferase: BMNI_II0622.
2) 4-Methyl-2-oxopentanoate + Enzyme N6-(lipoyl)lysine => [Dihydrolipoyllysine-residue (2-methylpropanoyl)transferase] S-(3-methylbutanoyl)dihydrolipoyllysine. 4-Methyl-2-oxopentanoate + Thiamin diphosphate <=> 3-Methyl-1-hydroxybutyl-ThPP + CO2 (R07601, EC 1.2.4.4). Catalysed by 2-oxoisovalerate dehydrogenase E1 component subunit alpha: BMNI_II0489; 2-oxoisovalerate dehydrogenase E1 component subunit beta: BMNI_II0490; 2-oxoisovalerate dehydrogenase E1 component: BMNI_II0033, BMNI_II1026. Then: 3-Methyl-1-hydroxybutyl-ThPP + Enzyme N6-(lipoyl)lysine <=> [Dihydrolipoyllysine-residue (2-methylpropanoyl)transferase] S-(3-methylbutanoyl)dihydrolipoyllysine + Thiamin diphosphate (R07602, EC 1.2.4.4). Catalysed by 2-oxoisovalerate dehydrogenase E1 component subunit alpha: BMNI_II0489; 2-oxoisovalerate dehydrogenase E1 component subunit beta: BMNI_II0490; 2-oxoisovalerate dehydrogenase E1 component: BMNI_II0033, BMNI_II1026.
3) [Dihydrolipoyllysine-residue (2-methylpropanoyl)transferase] S-(3-methylbutanoyl)dihydrolipoyllysine <=> 3-Methylbutanoyl-CoA + Enzyme N6-(dihydrolipoyl)lysine. 3-Methylbutanoyl-CoA + Enzyme N6-(dihydrolipoyl)lysine <=> CoA + [Dihydrolipoyllysine-residue (2-methylpropanoyl)transferase] S-(3-methylbutanoyl)dihydrolipoyllysine (R04097, EC 2.3.1.168). Catalysed by 2-oxoisovalerate dehydrogenase E2 component (dihydrolipoyl transacylase): BMNI_II0491.
4) Enzyme N6-(dihydrolipoyl)lysine <=> Enzyme N6-(lipoyl)lysine. Reaction R07618 (BMNI_I1097, BMNI_I1825, BMNI_II0492), as in step 6 of module M00009.
5) From the product of step 3: 3-Methylbutanoyl-CoA <=> 3-Methylcrotonyl-CoA. 3-Methylbutanoyl-CoA + FAD <=> 3-Methylcrotonyl-CoA + FADH2 (R04095, EC 1.3.8.4, 1.3.8.7). Catalysed by acyl-CoA dehydrogenase: BMNI_II0746; isovaleryl-CoA dehydrogenase: BMNI_I0019.
6) 3-Methylcrotonyl-CoA <=> 3-Methylglutaconyl-CoA. ATP + 3-Methylcrotonyl-CoA + HCO3- <=> ADP + Orthophosphate + 3-Methylglutaconyl-CoA (R04138, EC 6.4.1.4). Catalysed by 3-methylcrotonyl-CoA carboxylase alpha subunit: BMNI_I0017; 3-methylcrotonyl-CoA carboxylase beta subunit: BMNI_I0018.
7) 3-Methylglutaconyl-CoA <=> (S)-3-Hydroxy-3-methylglutaryl-CoA. (S)-3-Hydroxy-3-methylglutaryl-CoA <=> 3-Methylglutaconyl-CoA + H2O (R02085, EC 4.2.1.18). Catalysed by methylglutaconyl-CoA hydratase: BMNI_I0014, BMNI_I0015.
8) (S)-3-Hydroxy-3-methylglutaryl-CoA <=> Acetoacetate. (S)-3-Hydroxy-3-methylglutaryl-CoA <=> Acetyl-CoA + Acetoacetate (R01360, EC 4.1.3.4). Catalysed by hydroxymethylglutaryl-CoA lyase: BMNI_I0016.

[Deoxyribonucleotide biosynthesis, ADP/GDP/CDP/UDP => dATP/dGTP/dCTP/dUTP (module M00053, complete in this genome)]
1) ADP <=> dADP. dADP + Thioredoxin disulfide + H2O <=> Thioredoxin + ADP (R02017, EC 1.17.4.1). Catalysed by ribonucleoside-diphosphate reductase alpha chain: BMNI_I1017, BMNI_II0302; ribonucleoside-diphosphate reductase beta chain: BMNI_II0303.
2) dADP <=> dATP. ATP + dADP <=> ADP + dATP (R01137, EC 2.7.4.6). Catalysed by nucleoside-diphosphate kinase: BMNI_I0690.
3) New starting compound: GDP <=> dGDP. dGDP + Thioredoxin disulfide + H2O <=> GDP + Thioredoxin (R02019, EC 1.17.4.1). Catalysed by ribonucleoside-diphosphate reductase alpha chain: BMNI_I1017, BMNI_II0302; ribonucleoside-diphosphate reductase beta chain: BMNI_II0303.
4) dGDP <=> dGTP. ATP + dGDP <=> ADP + dGTP (R01857, EC 2.7.4.6). Catalysed by nucleoside-diphosphate kinase: BMNI_I0690.
5) New starting compound: CDP <=> dCDP. dCDP + Thioredoxin disulfide + H2O <=> Thioredoxin + CDP (R02024, EC 1.17.4.1). Catalysed by ribonucleoside-diphosphate reductase alpha chain: BMNI_I1017, BMNI_II0302; ribonucleoside-diphosphate reductase beta chain: BMNI_II0303.
6) dCDP <=> dCTP. ATP + dCDP <=> ADP + dCTP (R02326, EC 2.7.4.6). Catalysed by nucleoside-diphosphate kinase: BMNI_I0690.
7) New starting compound: UDP <=> dUDP. dUDP + Thioredoxin disulfide + H2O <=> Thioredoxin + UDP (R02018, EC 1.17.4.1). Catalysed by ribonucleoside-diphosphate reductase alpha chain: BMNI_I1017, BMNI_II0302; ribonucleoside-diphosphate reductase beta chain: BMNI_II0303.
8) dUDP <=> dUTP. ATP + dUDP <=> ADP + dUTP (R02331, EC 2.7.4.6). Catalysed by nucleoside-diphosphate kinase: BMNI_I0690.

[Gluconeogenesis, oxaloacetate => fructose-6P (module M00003, complete in this genome)]
1) Oxaloacetate <=> Phosphoenolpyruvate. ATP + Oxaloacetate <=> ADP + Phosphoenolpyruvate + CO2 (R00341, EC 4.1.1.49). Catalysed by phosphoenolpyruvate carboxykinase (ATP): BMNI_I1991.
2) Phosphoenolpyruvate <=> 2-Phospho-D-glycerate. 2-Phospho-D-glycerate <=> Phosphoenolpyruvate + H2O (R00658, EC 4.2.1.11). Catalysed by enolase 1/2/3: BMNI_I1103.
3) 2-Phospho-D-glycerate <=> 3-Phospho-D-glycerate (R01518, EC 5.4.2.11). Catalysed by 2,3-bisphosphoglycerate-dependent phosphoglycerate mutase: BMNI_II0993.
4) 3-Phospho-D-glycerate <=> 3-Phospho-D-glyceroyl phosphate. ATP + 3-Phospho-D-glycerate <=> ADP + 3-Phospho-D-glyceroyl phosphate (R01512, EC 2.7.2.3). Catalysed by phosphoglycerate kinase: BMNI_I1661.
5) 3-Phospho-D-glyceroyl phosphate <=> D-Glyceraldehyde 3-phosphate. D-Glyceraldehyde 3-phosphate + Orthophosphate + NAD+ <=> 3-Phospho-D-glyceroyl phosphate + NADH + H+ (R01061, EC 1.2.1.12). Catalysed by glyceraldehyde 3-phosphate dehydrogenase (phosphorylating): BMNI_I1660.
6) D-Glyceraldehyde 3-phosphate <=> Glycerone phosphate (R01015, EC 5.3.1.1). Catalysed by triosephosphate isomerase (TIM): BMNI_I1108.
7) Glycerone phosphate + D-Glyceraldehyde 3-phosphate <=> D-Fructose 1,6-bisphosphate. D-Fructose 1,6-bisphosphate <=> Glycerone phosphate + D-Glyceraldehyde 3-phosphate (R01068, EC 4.1.2.13). Catalysed by fructose-bisphosphate aldolase, class II: BMNI_II0811.
8) D-Fructose 1,6-bisphosphate <=> D-Fructose 6-phosphate. D-Fructose 1,6-bisphosphate + H2O <=> D-Fructose 6-phosphate + Orthophosphate (R00762, EC 3.1.3.11). Catalysed by fructose-1,6-bisphosphatase I: BMNI_II0812; fructose-1,6-bisphosphatase II / sedoheptulose-1,7-bisphosphatase: BMNI_I1235.

[PreQ1 biosynthesis, GTP => 7-Aminomethyl-7-deazaguanine (module M00988, complete in this genome)]
1) GTP <=> Formamidopyrimidine nucleoside triphosphate. Reaction R00428 (BMNI_I1048), as in step 1 of module M00126.
2) Formamidopyrimidine nucleoside triphosphate <=> 2,5-Diaminopyrimidine nucleoside triphosphate. Reaction R05046 (BMNI_I1048), as in step 2 of module M00126.
3) 2,5-Diaminopyrimidine nucleoside triphosphate <=> 2,5-Diamino-6-(5'-triphosphoryl-3',4'-trihydroxy-2'-oxopentyl)-amino-4-oxopyrimidine. Reaction R05048 (BMNI_I1048), as in step 3 of module M00126.
4) 2,5-Diamino-6-(5'-triphosphoryl-3',4'-trihydroxy-2'-oxopentyl)-amino-4-oxopyrimidine <=> 7,8-Dihydroneopterin 3'-triphosphate. Reaction R04639 (BMNI_I1048), as in step 4 of module M00126.
5) 7,8-Dihydroneopterin 3'-triphosphate <=> 6-Carboxy-5,6,7,8-tetrahydropterin. 7,8-Dihydroneopterin 3'-triphosphate + H2O <=> 6-Carboxy-5,6,7,8-tetrahydropterin + Acetaldehyde + Triphosphate (R09959, EC 4.1.2.50). Catalysed by 6-pyruvoyltetrahydropterin/6-carboxytetrahydropterin synthase: BMNI_I1877.
6) 6-Carboxy-5,6,7,8-tetrahydropterin <=> 7-Carboxy-7-carbaguanine. 6-Carboxy-5,6,7,8-tetrahydropterin <=> 7-Carboxy-7-carbaguanine + Ammonia (R10002, EC 4.3.99.3). Catalysed by 7-carboxy-7-deazaguanine synthase: BMNI_I1878.
7) 7-Carboxy-7-carbaguanine <=> 7-Cyano-7-carbaguanine. 2 ATP + Ammonia + 7-Carboxy-7-carbaguanine <=> 2 AMP + 2 Diphosphate + 7-Cyano-7-carbaguanine (R09978, EC 6.3.4.20). Catalysed by 7-cyano-7-deazaguanine synthase: BMNI_I1876.
8) 7-Cyano-7-carbaguanine <=> 7-Aminomethyl-7-carbaguanine. 7-Aminomethyl-7-carbaguanine + 2 NADP+ <=> 7-Cyano-7-carbaguanine + 2 NADPH + 2 H+ (R07605, EC 1.7.1.13). Catalysed by 7-cyano-7-deazaguanine reductase: BMNI_I1151.

[Shikimate pathway, phosphoenolpyruvate + erythrose-4P => chorismate (module M00022, complete in this genome)]
1) Phosphoenolpyruvate + D-Erythrose 4-phosphate <=> 2-Dehydro-3-deoxy-D-arabino-heptonate 7-phosphate. Phosphoenolpyruvate + D-Erythrose 4-phosphate + H2O <=> 2-Dehydro-3-deoxy-D-arabino-heptonate 7-phosphate + Orthophosphate (R01826, EC 2.5.1.54). Catalysed by 3-deoxy-7-phosphoheptulonate synthase: BMNI_I0989.
2) 2-Dehydro-3-deoxy-D-arabino-heptonate 7-phosphate <=> 3-Dehydroquinate. 2-Dehydro-3-deoxy-D-arabino-heptonate 7-phosphate <=> 3-Dehydroquinate + Orthophosphate (R03083, EC 4.2.3.4). Catalysed by 3-dehydroquinate synthase: BMNI_I1927.
3) 3-Dehydroquinate <=> 3-Dehydroshikimate. 3-Dehydroquinate <=> 3-Dehydroshikimate + H2O (R03084, EC 4.2.1.10). Catalysed by 3-dehydroquinate dehydratase II: BMNI_I0896.
4) 3-Dehydroshikimate <=> Shikimate. Shikimate + NADP+ <=> 3-Dehydroshikimate + NADPH + H+ (R02413, EC 1.1.1.25). Catalysed by shikimate dehydrogenase: BMNI_I1970.
5) Shikimate <=> Shikimate 3-phosphate. ATP + Shikimate <=> ADP + Shikimate 3-phosphate (R02412, EC 2.7.1.71). Catalysed by shikimate kinase: BMNI_I1928.
6) Shikimate 3-phosphate <=> 5-O-(1-Carboxyvinyl)-3-phosphoshikimate. Phosphoenolpyruvate + Shikimate 3-phosphate <=> Orthophosphate + 5-O-(1-Carboxyvinyl)-3-phosphoshikimate (R03460, EC 2.5.1.19). Catalysed by 3-phosphoshikimate 1-carboxyvinyltransferase: BMNI_I0025.
7) 5-O-(1-Carboxyvinyl)-3-phosphoshikimate <=> Chorismate. 5-O-(1-Carboxyvinyl)-3-phosphoshikimate <=> Chorismate + Orthophosphate (R01714, EC 4.2.3.5). Catalysed by chorismate synthase: BMNI_I0441.

[UDP-MurNAc biosynthesis, Fru-6P => UDP-MurNAc (module M00995, complete in this genome)]
1) D-Fructose 6-phosphate <=> D-Glucosamine 6-phosphate. L-Glutamine + D-Fructose 6-phosphate <=> L-Glutamate + D-Glucosamine 6-phosphate (R00768, EC 2.6.1.16). Catalysed by glutamine---fructose-6-phosphate transaminase (isomerizing): BMNI_II0548, BMNI_II0849.
2) D-Glucosamine 6-phosphate <=> alpha-D-Glucosamine 1-phosphate. alpha-D-Glucosamine 1-phosphate <=> D-Glucosamine 6-phosphate (R02060, EC 5.4.2.10). Catalysed by phosphoglucosamine mutase: BMNI_I1625.
3) alpha-D-Glucosamine 1-phosphate <=> N-Acetyl-alpha-D-glucosamine 1-phosphate. Acetyl-CoA + alpha-D-Glucosamine 1-phosphate <=> CoA + N-Acetyl-alpha-D-glucosamine 1-phosphate (R05332, EC 2.3.1.157). Catalysed by bifunctional UDP-N-acetylglucosamine pyrophosphorylase / glucosamine-1-phosphate N-acetyltransferase: BMNI_II0549.
4) N-Acetyl-alpha-D-glucosamine 1-phosphate <=> UDP-N-acetyl-alpha-D-glucosamine. UTP + N-Acetyl-alpha-D-glucosamine 1-phosphate <=> Diphosphate + UDP-N-acetyl-alpha-D-glucosamine (R00416, EC 2.7.7.23). Catalysed by bifunctional UDP-N-acetylglucosamine pyrophosphorylase / glucosamine-1-phosphate N-acetyltransferase: BMNI_II0549.
5) UDP-N-acetyl-alpha-D-glucosamine <=> UDP-N-acetyl-3-(1-carboxyvinyl)-D-glucosamine. Phosphoenolpyruvate + UDP-N-acetyl-alpha-D-glucosamine <=> UDP-N-acetyl-3-(1-carboxyvinyl)-D-glucosamine + Orthophosphate (R00660, EC 2.5.1.7). Catalysed by UDP-N-acetylglucosamine 1-carboxyvinyltransferase: BMNI_I0283.
6) UDP-N-acetyl-3-(1-carboxyvinyl)-D-glucosamine <=> UDP-N-acetylmuramate. UDP-N-acetylmuramate + NAD+ <=> UDP-N-acetyl-3-(1-carboxyvinyl)-D-glucosamine + NADH + H+ (R03191, EC 1.3.1.98). Catalysed by UDP-N-acetylmuramate dehydrogenase: BMNI_I1382. Alternatively: UDP-N-acetylmuramate + NADP+ <=> UDP-N-acetyl-3-(1-carboxyvinyl)-D-glucosamine + NADPH + H+ (R03192, EC 1.3.1.98). Catalysed by UDP-N-acetylmuramate dehydrogenase: BMNI_I1382.

[Tryptophan biosynthesis, chorismate => tryptophan (module M00023, complete in this genome)]
1) Chorismate <=> Anthranilate. Chorismate + Ammonia <=> Anthranilate + Pyruvate + H2O (R00985, EC 4.1.3.27). Catalysed by anthranilate synthase: BMNI_I1512. Alternatively: Chorismate + L-Glutamine <=> Anthranilate + Pyruvate + L-Glutamate (R00986, EC 4.1.3.27). Catalysed by anthranilate synthase: BMNI_I1512.
2) Anthranilate <=> N-(5-Phospho-D-ribosyl)anthranilate. N-(5-Phospho-D-ribosyl)anthranilate + Diphosphate <=> Anthranilate + 5-Phospho-alpha-D-ribose 1-diphosphate (R01073, EC 2.4.2.18). Catalysed by anthranilate phosphoribosyltransferase: BMNI_I1110.
3) N-(5-Phospho-D-ribosyl)anthranilate <=> 1-(2-Carboxyphenylamino)-1-deoxy-D-ribulose 5-phosphate (R03509, EC 5.3.1.24). Catalysed by phosphoribosylanthranilate isomerase: BMNI_I2009.
4) 1-(2-Carboxyphenylamino)-1-deoxy-D-ribulose 5-phosphate <=> Indoleglycerol phosphate. 1-(2-Carboxyphenylamino)-1-deoxy-D-ribulose 5-phosphate <=> Indoleglycerol phosphate + CO2 + H2O (R03508, EC 4.1.1.48). Catalysed by indole-3-glycerol phosphate synthase: BMNI_I1111.
5) Indoleglycerol phosphate <=> L-Tryptophan. L-Serine + Indoleglycerol phosphate <=> L-Tryptophan + D-Glyceraldehyde 3-phosphate + H2O (R02722, EC 4.2.1.20). Catalysed by tryptophan synthase alpha chain: BMNI_I2006; tryptophan synthase beta chain: BMNI_I2008.

[Pyrimidine degradation, uracil => beta-alanine, thymine => 3-aminoisobutanoate (module M00046, complete in this genome)]
1) Uracil <=> 5,6-Dihydrouracil. 5,6-Dihydrouracil + NAD+ <=> Uracil + NADH + H+ (R00977, EC 1.3.1.1). Catalysed by dihydropyrimidine dehydrogenase (NAD+) subunit PreT: BMNI_I0310; dihydropyrimidine dehydrogenase (NAD+) subunit PreA: BMNI_I0309.
2) 5,6-Dihydrouracil <=> 3-Ureidopropionate. 5,6-Dihydrouracil + H2O <=> 3-Ureidopropionate (R02269, EC 3.5.2.2). Catalysed by dihydropyrimidinase: BMNI_I0304.
3) 3-Ureidopropionate <=> beta-Alanine. 3-Ureidopropionate + H2O <=> beta-Alanine + CO2 + Ammonia (R00905, EC 3.5.1.6). Catalysed by beta-ureidopropionase / N-carbamoyl-L-amino-acid hydrolase: BMNI_I0305.
4) New starting compound: Thymine <=> (R)-5,6-Dihydrothymine. (R)-5,6-Dihydrothymine + NAD+ <=> Thymine + NADH + H+ (R11026, EC 1.3.1.1). Catalysed by dihydropyrimidine dehydrogenase (NAD+) subunit PreT: BMNI_I0310; dihydropyrimidine dehydrogenase (NAD+) subunit PreA: BMNI_I0309.
5) (R)-5,6-Dihydrothymine <=> (R)-3-Ureidoisobutyrate. (R)-5,6-Dihydrothymine + H2O <=> (R)-3-Ureidoisobutyrate (R03055, EC 3.5.2.2). Catalysed by dihydropyrimidinase: BMNI_I0304.
6) (R)-3-Ureidoisobutyrate <=> (R)-3-Amino-2-methylpropanoate. (R)-3-Ureidoisobutyrate + H2O <=> (R)-3-Amino-2-methylpropanoate + CO2 + Ammonia (R04666, EC 3.5.1.6). Catalysed by beta-ureidopropionase / N-carbamoyl-L-amino-acid hydrolase: BMNI_I0305.

[Glyoxylate cycle (module M00012, complete in this genome)]
1) Acetyl-CoA + Oxaloacetate <=> Citrate. Reaction R00351 (BMNI_I1118), as in step 1 of module M00009.
2) Citrate <=> cis-Aconitate. Reaction R01325 (BMNI_I0091), as in step 2 of module M00009.
3) cis-Aconitate <=> Isocitrate. Reaction R01900 (BMNI_I0091), as in step 2 of module M00009.
4) Isocitrate <=> Glyoxylate. Isocitrate <=> Succinate + Glyoxylate (R00479, EC 4.1.3.1). Catalysed by isocitrate/methylisocitrate lyase: BMNI_I1553.
5) Acetyl-CoA + Glyoxylate <=> (S)-Malate. (S)-Malate + CoA <=> Acetyl-CoA + H2O + Glyoxylate (R00472, EC 2.3.3.9). Catalysed by malate synthase: BMNI_I1584.
6) (S)-Malate <=> Oxaloacetate. Reaction R00342 (BMNI_I1833), as in step 10 of module M00009.

[Threonine biosynthesis, aspartate => homoserine => threonine (module M00018, complete in this genome)]
1) L-Aspartate <=> 4-Phospho-L-aspartate. Reaction R00480 (BMNI_I1781), as in step 1 of module M00016.
2) 4-Phospho-L-aspartate <=> L-Aspartate 4-semialdehyde. Reaction R02291 (BMNI_II0825), as in step 2 of module M00016.
3) L-Aspartate 4-semialdehyde <=> L-Homoserine. L-Homoserine + NAD+ <=> L-Aspartate 4-semialdehyde + NADH + H+ (R01773, EC 1.1.1.3). Catalysed by homoserine dehydrogenase: BMNI_I1236. Alternatively: L-Homoserine + NADP+ <=> L-Aspartate 4-semialdehyde + NADPH + H+ (R01775, EC 1.1.1.3). Catalysed by homoserine dehydrogenase: BMNI_I1236.
4) L-Homoserine <=> O-Phospho-L-homoserine. ATP + L-Homoserine <=> ADP + O-Phospho-L-homoserine (R01771, EC 2.7.1.39). Catalysed by homoserine kinase type II: BMNI_I0488.
5) O-Phospho-L-homoserine <=> L-Threonine. O-Phospho-L-homoserine + H2O <=> L-Threonine + Orthophosphate (R01466, EC 4.2.3.1). Catalysed by threonine synthase: BMNI_I0496.

[Pyrimidine deoxyribonucleotide biosynthesis, UDP => dTTP (module M00938, complete in this genome)]
1) UDP <=> dUDP. Reaction R02018 (BMNI_I1017, BMNI_II0302, BMNI_II0303), as in step 7 of module M00053.
2) dUDP <=> dUTP. Reaction R02331 (BMNI_I0690), as in step 8 of module M00053.
3) dUTP <=> dUMP. dUTP + H2O <=> dUMP + Diphosphate (R02100, EC 3.6.1.23). Catalysed by dUTP diphosphatase: BMNI_I1610.
4) dUMP <=> dTMP. dUMP + 5,10-Methylenetetrahydrofolate <=> Dihydrofolate + dTMP (R02101, EC 2.1.1.45). Catalysed by thymidylate synthase: BMNI_I1354.
5) dTMP <=> dTDP. ATP + dTMP <=> ADP + dTDP (R02094, EC 2.7.4.9). Catalysed by dTMP kinase: BMNI_I0970.
6) dTDP <=> dTTP. ATP + dTDP <=> ADP + dTTP (R02093, EC 2.7.4.6). Catalysed by nucleoside-diphosphate kinase: BMNI_I0690.

[Adenine ribonucleotide degradation, AMP => Urate (module M00958, complete in this genome)]
1) AMP <=> IMP. Reaction R00181. No gene is listed for this step.
2) IMP <=> Inosine. IMP + H2O <=> Inosine + Orthophosphate (R01126, EC 3.1.3.5). Catalysed by 5'/3'-nucleotidase: BMNI_I0872.
3) From the substrate of step 1: AMP <=> Adenosine. AMP + H2O <=> Adenosine + Orthophosphate (R00183, EC 3.1.3.5). Catalysed by 5'/3'-nucleotidase: BMNI_I0872.
4) Adenosine <=> Inosine. Adenosine + H2O <=> Inosine + Ammonia (R01560, EC 3.5.4.4). Catalysed by purine-nucleoside/S-methyl-5'-thioadenosine phosphorylase / adenosine deaminase: BMNI_I1475.
5) Inosine <=> Hypoxanthine. Inosine + Orthophosphate <=> Hypoxanthine + alpha-D-Ribose 1-phosphate (R01863, EC 2.4.2.1). Catalysed by purine-nucleoside/S-methyl-5'-thioadenosine phosphorylase / adenosine deaminase: BMNI_I1475.
6) Hypoxanthine <=> Xanthine. Hypoxanthine + NAD+ + H2O <=> Xanthine + NADH + H+ (R01768, EC 1.17.1.4). Catalysed by xanthine dehydrogenase small subunit: BMNI_I0371; xanthine dehydrogenase large subunit: BMNI_I0372.
7) Xanthine <=> Urate. Xanthine + NAD+ + H2O <=> Urate + NADH + H+ (R02103, EC 1.17.1.4). Catalysed by xanthine dehydrogenase small subunit: BMNI_I0371; xanthine dehydrogenase large subunit: BMNI_I0372.

[Ornithine biosynthesis, glutamate => ornithine (module M00028, complete in this genome)]
1) L-Glutamate <=> N-Acetyl-L-glutamate. Acetyl-CoA + L-Glutamate <=> CoA + N-Acetyl-L-glutamate (R00259, EC 2.3.1.1). Catalysed by glutamate N-acetyltransferase / amino-acid N-acetyltransferase: BMNI_I1845.
2) N-Acetyl-L-glutamate <=> N-Acetyl-L-glutamate 5-phosphate. ATP + N-Acetyl-L-glutamate <=> ADP + N-Acetyl-L-glutamate 5-phosphate (R02649, EC 2.7.2.8). Catalysed by acetylglutamate kinase: BMNI_II0967.
3) N-Acetyl-L-glutamate 5-phosphate <=> N-Acetyl-L-glutamate 5-semialdehyde. N-Acetyl-L-glutamate 5-semialdehyde + Orthophosphate + NADP+ <=> N-Acetyl-L-glutamate 5-phosphate + NADPH + H+ (R03443, EC 1.2.1.38). Catalysed by N-acetyl-gamma-glutamyl-phosphate reductase: BMNI_I0780.
4) N-Acetyl-L-glutamate 5-semialdehyde <=> N-Acetylornithine. N-Acetylornithine + 2-Oxoglutarate <=> N-Acetyl-L-glutamate 5-semialdehyde + L-Glutamate (R02283, EC 2.6.1.11). Catalysed by acetylornithine/N-succinyldiaminopimelate aminotransferase: BMNI_I0327.
5) N-Acetylornithine <=> L-Ornithine. N-Acetylornithine + L-Glutamate <=> L-Ornithine + N-Acetyl-L-glutamate (R02282, EC 2.3.1.35). Catalysed by glutamate N-acetyltransferase / amino-acid N-acetyltransferase: BMNI_I1845.

[Guanine ribonucleotide biosynthesis, IMP => GDP,GTP (module M00050, complete in this genome)]
1) IMP <=> Xanthosine 5'-phosphate. IMP + NAD+ + H2O <=> Xanthosine 5'-phosphate + NADH + H+ (R01130, EC 1.1.1.205). Catalysed by IMP dehydrogenase: BMNI_II0333.
2) Xanthosine 5'-phosphate <=> GMP. ATP + Xanthosine 5'-phosphate + Ammonia <=> AMP + Diphosphate + GMP (R01230, EC 6.3.5.2). Catalysed by GMP synthase (glutamine-hydrolysing): BMNI_II0343. Alternatively: ATP + Xanthosine 5'-phosphate + L-Glutamine + H2O <=> AMP + Diphosphate + GMP + L-Glutamate (R01231, EC 6.3.5.2). Catalysed by GMP synthase (glutamine-hydrolysing): BMNI_II0343.
3) GMP <=> GDP. ATP + GMP <=> ADP + GDP (R00332, EC 2.7.4.8). Catalysed by guanylate kinase: BMNI_I0476.
4) GDP <=> GTP. ATP + GDP <=> ADP + GTP (R00330, EC 2.7.4.6). Catalysed by nucleoside-diphosphate kinase: BMNI_I0690.

[Pyrimidine ribonucleotide biosynthesis, UMP => UDP/UTP,CDP/CTP (module M00052, complete in this genome)]
1) UMP <=> UDP. ATP + UMP <=> ADP + UDP (R00158, EC 2.7.4.22). Catalysed by uridylate kinase: BMNI_I1129.
2) UDP <=> UTP. ATP + UDP <=> ADP + UTP (R00156, EC 2.7.4.6). Catalysed by nucleoside-diphosphate kinase: BMNI_I0690.
3) UTP <=> CTP. ATP + UTP + Ammonia <=> ADP + Orthophosphate + CTP (R00571, EC 6.3.4.2). Catalysed by CTP synthase: BMNI_I1105. Alternatively: ATP + UTP + L-Glutamine + H2O <=> ADP + Orthophosphate + CTP + L-Glutamate (R00573, EC 6.3.4.2). Catalysed by CTP synthase: BMNI_I1105.
4) CTP <=> CDP. ATP + CDP <=> ADP + CTP (R00570, EC 2.7.4.6). Catalysed by nucleoside-diphosphate kinase: BMNI_I0690.

[Glucuronate degradation, glucuronate => pyruvate + glyceraldehyde-3P (module M00061, complete in this genome)]
1) D-Glucuronate <=> D-Fructuronate (R01482, EC 5.3.1.12). Catalysed by glucuronate isomerase: BMNI_II0760, BMNI_II0761.
2) D-Fructuronate <=> D-Mannonate. D-Mannonate + NAD+ <=> D-Fructuronate + NADH + H+ (R02454, EC 1.1.1.57). Catalysed by fructuronate reductase: BMNI_II0759.
3) D-Mannonate <=> 2-Dehydro-3-deoxy-D-gluconate. D-Mannonate <=> 2-Dehydro-3-deoxy-D-gluconate + H2O (R05606, EC 4.2.1.8). Catalysed by mannonate dehydratase: BMNI_II0763.
4) 2-Dehydro-3-deoxy-D-gluconate <=> 2-Dehydro-3-deoxy-6-phospho-D-gluconate. ATP + 2-Dehydro-3-deoxy-D-gluconate <=> ADP + 2-Dehydro-3-deoxy-6-phospho-D-gluconate (R01541, EC 2.7.1.45). Catalysed by 2-dehydro-3-deoxygluconokinase: BMNI_I0845.
5) 2-Dehydro-3-deoxy-6-phospho-D-gluconate <=> Pyruvate + D-Glyceraldehyde 3-phosphate. 2-Dehydro-3-deoxy-6-phospho-D-gluconate <=> D-Glyceraldehyde 3-phosphate + Pyruvate (R05605, EC 4.1.2.14). Catalysed by 2-dehydro-3-deoxyphosphogluconate aldolase / (4S)-4-hydroxy-2-oxoglutarate aldolase: BMNI_II0084.

[Coenzyme A biosynthesis, pantothenate => CoA (module M00120, complete in this genome)]
1) Pantothenate <=> D-4'-Phosphopantothenate. ATP + Pantothenate <=> ADP + D-4'-Phosphopantothenate (R03018, EC 2.7.1.33). Catalysed by type I pantothenate kinase: BMNI_I1989.
2) D-4'-Phosphopantothenate <=> (R)-4'-Phosphopantothenoyl-L-cysteine. CTP + D-4'-Phosphopantothenate + L-Cysteine <=> CMP + Diphosphate + (R)-4'-Phosphopantothenoyl-L-cysteine (R04231, EC 6.3.2.5). Catalysed by phosphopantothenoylcysteine decarboxylase / phosphopantothenate---cysteine ligase: BMNI_II1007.
3) (R)-4'-Phosphopantothenoyl-L-cysteine <=> Pantetheine 4'-phosphate. (R)-4'-Phosphopantothenoyl-L-cysteine <=> Pantetheine 4'-phosphate + CO2 (R03269, EC 4.1.1.36). Catalysed by phosphopantothenoylcysteine decarboxylase / phosphopantothenate---cysteine ligase: BMNI_II1007.
4) Pantetheine 4'-phosphate <=> Dephospho-CoA. ATP + Pantetheine 4'-phosphate <=> Diphosphate + Dephospho-CoA (R03035, EC 2.7.7.3). Catalysed by pantetheine-phosphate adenylyltransferase: BMNI_I1069.
5) Dephospho-CoA <=> CoA. ATP + Dephospho-CoA <=> ADP + CoA (R00130, EC 2.7.1.24). Catalysed by dephospho-CoA kinase: BMNI_I1971.

[Biotin biosynthesis, pimeloyl-ACP/CoA => biotin (module M00123, complete in this genome)]
1) Pimeloyl-[acyl-carrier protein] <=> 8-Amino-7-oxononanoate. Pimeloyl-[acyl-carrier protein] + L-Alanine <=> 8-Amino-7-oxononanoate + Acyl-carrier protein + CO2 (R10124, EC 2.3.1.47). Catalysed by 8-amino-7-oxononanoate synthase: BMNI_II0460.
2) New starting compound: Pimeloyl-CoA <=> 8-Amino-7-oxononanoate. Pimeloyl-CoA + L-Alanine <=> 8-Amino-7-oxononanoate + CoA + CO2 (R03210, EC 2.3.1.47). Catalysed by 8-amino-7-oxononanoate synthase: BMNI_II0460.
3) 8-Amino-7-oxononanoate <=> 7,8-Diaminononanoate. S-Adenosyl-L-methionine + 8-Amino-7-oxononanoate <=> S-Adenosyl-4-methylthio-2-oxobutanoate + 7,8-Diaminononanoate (R03231, EC 2.6.1.62). Catalysed by adenosylmethionine---8-amino-7-oxononanoate aminotransferase: BMNI_II0458.
4) 7,8-Diaminononanoate <=> Dethiobiotin. ATP + 7,8-Diaminononanoate + CO2 <=> ADP + Orthophosphate + Dethiobiotin (R03182, EC 6.3.3.3). Catalysed by dethiobiotin synthetase: BMNI_II0459.
5) Dethiobiotin <=> Biotin. Dethiobiotin + Sulfur donor + 2 S-Adenosyl-L-methionine + 2 e- + 2 H+ <=> Biotin + 2 L-Methionine + 2 5'-Deoxyadenosine (R01078, EC 2.8.1.6). Catalysed by biotin synthase: BMNI_II0461.

[Denitrification, nitrate => nitrogen (module M00529, complete in this genome)]
1) Nitrate <=> Nitrite. Nitrite + Acceptor + H2O <=> Nitrate + Reduced acceptor (R00798, EC 1.7.99.-). Catalysed by nitrate reductase / nitrite oxidoreductase, alpha subunit: BMNI_II0287; nitrate reductase / nitrite oxidoreductase, beta subunit: BMNI_II0286; nitrate reductase gamma subunit: BMNI_II0284.
2) Nitrite <=> Nitric oxide. Nitric oxide + H2O + Ferricytochrome c <=> Nitrite + Ferrocytochrome c + H+ (R00783, EC 1.7.2.1). Catalysed by nitrite reductase (NO-forming): BMNI_II0247. Alternatively: Nitric oxide + H2O + Oxidized azurin <=> Nitrite + Reduced azurin + H+ (R00785, EC 1.7.2.1). Catalysed by nitrite reductase (NO-forming): BMNI_II0247.
3) Nitric oxide <=> Nitrous oxide. 2 Nitric oxide + 2 Ferrocytochrome c + 2 H+ <=> Nitrous oxide + 2 Ferricytochrome c + H2O (R00294, EC 1.7.2.5). Catalysed by nitric oxide reductase subunit C: BMNI_II0235; nitric oxide reductase subunit B: BMNI_II0236.
4) Nitrous oxide <=> Nitrogen. Nitrogen + 2 Ferricytochrome c + H2O <=> Nitrous oxide + 2 Ferrocytochrome c + 2 H+ (R02804, EC 1.7.2.4). Catalysed by nitrous-oxide reductase: BMNI_II0262.

[Molybdenum cofactor biosynthesis, GTP => molybdenum cofactor (module M00880, complete in this genome)]
1) GTP <=> (8S)-3',8-Cyclo-7,8-dihydroguanosine 5'-triphosphate. GTP + S-Adenosyl-L-methionine + Reduced acceptor <=> (8S)-3',8-Cyclo-7,8-dihydroguanosine 5'-triphosphate + 5'-Deoxyadenosine + L-Methionine + Acceptor (R09394, EC 4.1.99.22). Catalysed by GTP 3',8-cyclase: BMNI_I0939.
